One subsystem of EMBL GEMs Acidaminobacter hydrogenoformans DSM 2784, a genome-scale metabolic model of Acidaminobacter hydrogenoformans DSM 2784: 100 reactions and 40 genes.
The model file names no subsystems; reactions are grouped by the subsystem or pathway that their identifiers have in BiGG, VMH, KEGG or MetaCyc, so a group may be only a fragment of its pathway.

reaction | equation | compartment | EC | gene rule | PMID
1,2 diacylglycerol transport via flipping (periplasm to cytoplasm, n-C14:1) | 1,2-Diacyl-sn-glycerol (ditetradec-7-enoyl, n-C14:1) [periplasm] → 1,2-Diacyl-sn-glycerol (ditetradec-7-enoyl, n-C14:1) [cytosol] | several | - | - | -
1,2 diacylglycerol transport via flipping (periplasm to cytoplasm, n-C18:0) | 1,2-Diacyl-sn-glycerol (dioctadecanoyl, n-C18:0) [periplasm] → 1,2-Diacyl-sn-glycerol (dioctadecanoyl, n-C18:0) [cytosol] | several | - | - | -
1,2 diacylglycerol transport via flipping (periplasm to cytoplasm, n-C18:1) | 1,2-Diacyl-sn-glycerol (dioctadec-11-enoyl, n-C18:1) [periplasm] → 1,2-Diacyl-sn-glycerol (dioctadec-11-enoyl, n-C18:1) [cytosol] | several | - | - | -
2-Acyl-sn-glycero-3-phosphatidate (n-C12:0) transporter via facilitated diffusion (periplasm) | 2-dodecanoyl-sn-glycerol 3-phosphate [periplasm] → 2-dodecanoyl-sn-glycerol 3-phosphate [cytosol] | several | - | - | -
2-Acyl-sn-glycero-3-phosphatidate (n-C14:0) transporter via facilitated diffusion (periplasm) | 2-tetradecanoyl-sn-glycerol 3-phosphate [periplasm] → 2-tetradecanoyl-sn-glycerol 3-phosphate [cytosol] | several | - | - | -
2-Acyl-sn-glycero-3-phosphatidate (n-C16:0) transporter via facilitated diffusion (periplasm) | 2-hexadecanoyl-sn-glycerol 3-phosphate [periplasm] → 2-hexadecanoyl-sn-glycerol 3-phosphate [cytosol] | several | - | - | -
2-Acyl-sn-glycero-3-phosphatidate (n-C16:1) transporter via facilitated diffusion (periplasm) | 2-hexadec-9-enoyl-sn-glycerol 3-phosphate [periplasm] → 2-hexadec-9-enoyl-sn-glycerol 3-phosphate [cytosol] | several | - | - | -
2-Acyl-sn-glycero-3-phosphoethanolamine (n-C12:0) transporter via facilitated diffusion (periplasm) | 2-Acyl-sn-glycero-3-phosphoethanolamine (n-C12:0) [periplasm] → 2-Acyl-sn-glycero-3-phosphoethanolamine (n-C12:0) [cytosol] | several | - | - | -
2-Acyl-sn-glycero-3-phosphoethanolamine (n-C14:0) transporter via facilitated diffusion (periplasm) | 2-Acyl-sn-glycero-3-phosphoethanolamine (n-C14:0) [periplasm] → 2-Acyl-sn-glycero-3-phosphoethanolamine (n-C14:0) [cytosol] | several | - | - | -
2-Acyl-sn-glycero-3-phosphoethanolamine (n-C14:1) transporter via facilitated diffusion (periplasm) | 2-Acyl-sn-glycero-3-phosphoethanolamine (n-C14:1) [periplasm] → 2-Acyl-sn-glycero-3-phosphoethanolamine (n-C14:1) [cytosol] | several | - | - | -
2-Acyl-sn-glycero-3-phosphoethanolamine (n-C16:0) transporter via facilitated diffusion (periplasm) | 2-Acyl-sn-glycero-3-phosphoethanolamine (n-C16:0) [periplasm] → 2-Acyl-sn-glycero-3-phosphoethanolamine (n-C16:0) [cytosol] | several | - | - | -
2-Acyl-sn-glycero-3-phosphoethanolamine (n-C16:1) transporter via facilitated diffusion (periplasm) | 2-Acyl-sn-glycero-3-phosphoethanolamine (n-C16:1) [periplasm] → 2-Acyl-sn-glycero-3-phosphoethanolamine (n-C16:1) [cytosol] | several | - | - | -
2-Acyl-sn-glycero-3-phosphoethanolamine (n-C18:0) transporter via facilitated diffusion (periplasm) | 2-Acyl-sn-glycero-3-phosphoethanolamine (n-C18:0) [periplasm] → 2-Acyl-sn-glycero-3-phosphoethanolamine (n-C18:0) [cytosol] | several | - | - | -
2-Acyl-sn-glycero-3-phosphoethanolamine (n-C18:1) transporter via facilitated diffusion (periplasm) | 2-Acyl-sn-glycero-3-phosphoethanolamine (n-C18:1) [periplasm] → 2-Acyl-sn-glycero-3-phosphoethanolamine (n-C18:1) [cytosol] | several | - | - | -
2-Acyl-sn-glycero-3-phosphoglycerol (n-C12:0) transporter via facilitated diffusion (periplasm) | 2-Acyl-sn-glycero-3-phosphoglycerol (n-C12:0) [periplasm] → 2-Acyl-sn-glycero-3-phosphoglycerol (n-C12:0) [cytosol] | several | - | - | -
2-Acyl-sn-glycero-3-phosphoglycerol (n-C14:0) transporter via facilitated diffusion (periplasm) | 2-Acyl-sn-glycero-3-phosphoglycerol (n-C14:0) [periplasm] → 2-Acyl-sn-glycero-3-phosphoglycerol (n-C14:0) [cytosol] | several | - | - | -
2-Acyl-sn-glycero-3-phosphoglycerol (n-C14:1) transporter via facilitated diffusion (periplasm) | 2-Acyl-sn-glycero-3-phosphoglycerol (n-C14:1) [periplasm] → 2-Acyl-sn-glycero-3-phosphoglycerol (n-C14:1) [cytosol] | several | - | - | -
2-Acyl-sn-glycero-3-phosphoglycerol (n-C16:0) transporter via facilitated diffusion (periplasm) | 2-Acyl-sn-glycero-3-phosphoglycerol (n-C16:0) [periplasm] → 2-Acyl-sn-glycero-3-phosphoglycerol (n-C16:0) [cytosol] | several | - | - | -
2-Acyl-sn-glycero-3-phosphoglycerol (n-C16:1) transporter via facilitated diffusion (periplasm) | 2-Acyl-sn-glycero-3-phosphoglycerol (n-C16:1) [periplasm] → 2-Acyl-sn-glycero-3-phosphoglycerol (n-C16:1) [cytosol] | several | - | - | -
4 hydroxyphenylacetate transport in via proton symport periplasm | H+ [periplasm] + 4-Hydroxyphenylacetate [periplasm] → H+ [cytosol] + 4-Hydroxyphenylacetate [cytosol] | several | - | - | -
O-Acetyl-L-serine export via facilitated transport | O-Acetyl-L-serine [cytosol] → O-Acetyl-L-serine [periplasm] | several | - | WP_092589850.1 or WP_092591152.1 or WP_092591333.1 | -
Adenine transport via proton symport (reversible) (periplasm) | Adenine [periplasm] + H+ [periplasm] ⇌ Adenine [cytosol] + H+ [cytosol] | several | - | WP_092592724.1 | -
L-alanine transport in via sodium symport (periplasm) | L-Alanine [periplasm] + Sodium [periplasm] → L-Alanine [cytosol] + Sodium [cytosol] | several | - | WP_092589637.1 or WP_092590288.1 | -
L-arabinose transport via proton symport (periplasm) | L-Arabinose [periplasm] + H+ [periplasm] ⇌ L-Arabinose [cytosol] + H+ [cytosol] | several | - | WP_092590102.1 | -
Arsenite transporter via sodium antiport (periplasm) | Arsenite [cytosol] + Sodium [periplasm] → Sodium [cytosol] + Arsenite [periplasm] | several | - | WP_092592121.1 | -
L-aspartate transport in via proton symport (periplasm) | L-Aspartate [periplasm] + H+ [periplasm] → L-Aspartate [cytosol] + H+ [cytosol] | several | - | WP_092592000.1 | -
Butanol transport via proton symport (periplasm) | H+ [periplasm] + Butanol [periplasm] ⇌ H+ [cytosol] + Butanol [cytosol] | several | - | - | -
Butyrate transport via proton symport, reversible (periplasm) | Butyrate (n-C4:0) [periplasm] + H+ [periplasm] ⇌ Butyrate (n-C4:0) [cytosol] + H+ [cytosol] | several | - | - | -
Catechol transport via diffusion   periplasm | Catechol [periplasm] ⇌ Catechol [cytosol] | several | - | - | -
Choline transport via ABC system (periplasm) | ATP [cytosol] + H2O [cytosol] + Choline [periplasm] → ADP [cytosol] + Choline [cytosol] + H+ [cytosol] + Phosphate [cytosol] | several | - | WP_092589930.1 and WP_092589931.1 and WP_092589932.1 and WP_092589933.1 | -
Choline transport via proton symport (periplasm) | Choline [periplasm] + H+ [periplasm] → Choline [cytosol] + H+ [cytosol] | several | - | WP_092590756.1 or WP_092591423.1 or WP_092591475.1 | -
CO2 transporter via diffusion (periplasm) | CO2 [periplasm] ⇌ CO2 [cytosol] | several | - | none (spontaneous) | -
Copper transport via ABC system (periplasm) | ATP [cytosol] + H2O [cytosol] + Cu2+ [periplasm] → ADP [cytosol] + Cu2+ [cytosol] + H+ [cytosol] + Phosphate [cytosol] | several | 3.6.3.4 | WP_092592552.1 and WP_092592656.1 and WP_092592658.1 | -
L-cysteine export via facilitated transport | L-Cysteine [cytosol] → L-Cysteine [periplasm] | several | - | WP_092589850.1 or WP_092591152.1 or WP_092591333.1 | -
D-arabinose transport via proton symport (periplasm) | H+ [periplasm] + D Arabinose [periplasm] → H+ [cytosol] + D Arabinose [cytosol] | several | - | WP_092590102.1 | -
Ethanol reversible transport via diffusion (periplasm) | Ethanol [periplasm] ⇌ Ethanol [cytosol] | several | - | none (spontaneous) | -
Fatty-acid--CoA ligase (isovalerate transport via vectoral Co-A coupling) | ATP [cytosol] + CoA [cytosol] + H+ [periplasm] + 3-Methylbutanoic acid [periplasm] → AMP [cytosol] + H+ [cytosol] + Diphosphate [cytosol] + Isovaleryl-CoA [cytosol] | several | - | - | -
Formaldehyde transport via diffusion (periplasm) | Formaldehyde [periplasm] ⇌ Formaldehyde [cytosol] | several | - | none (spontaneous) | -
L-glutamate transport via proton symport, reversible (periplasm) | L-Glutamate [periplasm] + H+ [periplasm] ⇌ L-Glutamate [cytosol] + H+ [cytosol] | several | - | WP_092592000.1 | -
Na+/glutamate symport (periplasm) | L-Glutamate [periplasm] + Sodium [periplasm] → L-Glutamate [cytosol] + Sodium [cytosol] | several | - | WP_092590068.1 | -
Glycerol transport via channel (periplasm) | Glycerol [cytosol] ⇌ Glycerol [periplasm] | several | - | none (spontaneous) | -
Glycine transport in via sodium symport (periplasm) | Glycine [periplasm] + Sodium [periplasm] → Glycine [cytosol] + Sodium [cytosol] | several | - | WP_092589637.1 or WP_092590288.1 | -
Guanine transport in via proton symport (periplasm) | Guanine [periplasm] + H+ [periplasm] → Guanine [cytosol] + H+ [cytosol] | several | - | WP_092592724.1 | -
H2O transport via diffusion (periplasm) | H2O [periplasm] ⇌ H2O [cytosol] | several | - | none (spontaneous) | -
Hydrogen transport diffusion (periplasm) | H2 [periplasm] ⇌ H2 [cytosol] | several | - | none (spontaneous) | -
Hexanoate transport via proton symport, reversible (periplasm) | H+ [periplasm] + Hexanoate (n-C6:0) [periplasm] ⇌ H+ [cytosol] + Hexanoate (n-C6:0) [cytosol] | several | - | - | -
Hypoxanthine transport in via proton symport (periplasm) | H+ [periplasm] + Hypoxanthine [periplasm] → H+ [cytosol] + Hypoxanthine [cytosol] | several | - | WP_092592724.1 | -
L-lysine transport out via proton antiport (cytoplasm to periplasm) | L-Lysine [cytosol] + H+ [periplasm] → H+ [cytosol] + L-Lysine [periplasm] | several | - | WP_092588972.1 | -
Melibiose transport in via symport (periplasm) | H+ [periplasm] + Melibiose [periplasm] → H+ [cytosol] + Melibiose [cytosol] | several | - | WP_092589222.1 | -
Methanol reversible transport via diffusion (periplasm) | Methanol [periplasm] ⇌ Methanol [cytosol] | several | - | none (spontaneous) | -
Methanesulfonate transport via ABC system (periplasm) | ATP [cytosol] + H2O [cytosol] + Methanesulfonate [periplasm] → ADP [cytosol] + H+ [cytosol] + Methanesulfonate [cytosol] + Phosphate [cytosol] | several | - | WP_092589570.1 and WP_092590678.1 and WP_092590719.1 | -
Nitrate transport in via proton symport (periplasm) | H+ [periplasm] + Nitrate [periplasm] → H+ [cytosol] + Nitrate [cytosol] | several | - | WP_092591264.1 | -
Oxalate:Formate antiporter (periplasm) | Formate [cytosol] + Oxalate [periplasm] ⇌ Oxalate [cytosol] + Formate [periplasm] | several | - | WP_092591980.1 | -
Phosphatidate transport via ABC system (n-C12:0, periplasm) | ATP [cytosol] + H2O [cytosol] + 1,2-didodecanoyl-sn-glycerol 3-phosphate [cytosol] → ADP [cytosol] + H+ [cytosol] + Phosphate [cytosol] + 1,2-didodecanoyl-sn-glycerol 3-phosphate [periplasm] | several | - | WP_092588971.1 or WP_092589996.1 or WP_092590137.1 or WP_092590518.1 | -
Phosphatidate transport via ABC system (n-C14:0, periplasm) | ATP [cytosol] + H2O [cytosol] + 1,2-ditetradecanoyl-sn-glycerol 3-phosphate [cytosol] → ADP [cytosol] + H+ [cytosol] + Phosphate [cytosol] + 1,2-ditetradecanoyl-sn-glycerol 3-phosphate [periplasm] | several | - | WP_092588971.1 or WP_092589996.1 or WP_092590137.1 or WP_092590518.1 | -
Phosphatidate transport via ABC system (n-C16:0, periplasm) | ATP [cytosol] + H2O [cytosol] + 1,2-dihexadecanoyl-sn-glycerol 3-phosphate [cytosol] → ADP [cytosol] + H+ [cytosol] + Phosphate [cytosol] + 1,2-dihexadecanoyl-sn-glycerol 3-phosphate [periplasm] | several | - | WP_092588971.1 or WP_092589996.1 or WP_092590137.1 or WP_092590518.1 | -
Phosphatidate transport via ABC system (n-C16:1, periplasm) | ATP [cytosol] + H2O [cytosol] + 1,2-dihexadec-9-enoyl-sn-glycerol 3-phosphate [cytosol] → ADP [cytosol] + H+ [cytosol] + Phosphate [cytosol] + 1,2-dihexadec-9-enoyl-sn-glycerol 3-phosphate [periplasm] | several | - | WP_092588971.1 or WP_092589996.1 or WP_092590137.1 or WP_092590518.1 | -
Phosphatidate transport via ABC system (n-C18:0, periplasm) | ATP [cytosol] + H2O [cytosol] + 1,2-dioctadecanoyl-sn-glycerol 3-phosphate [cytosol] → ADP [cytosol] + H+ [cytosol] + Phosphate [cytosol] + 1,2-dioctadecanoyl-sn-glycerol 3-phosphate [periplasm] | several | - | WP_092588971.1 or WP_092589996.1 or WP_092590137.1 or WP_092590518.1 | -
Phosphatidate transport via ABC system (n-C18:1, periplasm) | ATP [cytosol] + H2O [cytosol] + 1,2-dioctadec-11-enoyl-sn-glycerol 3-phosphate [cytosol] → ADP [cytosol] + H+ [cytosol] + Phosphate [cytosol] + 1,2-dioctadec-11-enoyl-sn-glycerol 3-phosphate [periplasm] | several | - | WP_092588971.1 or WP_092589996.1 or WP_092590137.1 or WP_092590518.1 | -
Phenylacetic acid transport via sodium symport MSF | Sodium [periplasm] + Phenylacetic acid [periplasm] ⇌ Sodium [cytosol] + Phenylacetic acid [cytosol] | several | - | - | -
Phosphatidylethanolamine transport via ABC system (n-C12:0, periplasm) | ATP [cytosol] + H2O [cytosol] + Phosphatidylethanolamine (didodecanoyl, n-C12:0) [cytosol] → ADP [cytosol] + H+ [cytosol] + Phosphate [cytosol] + Phosphatidylethanolamine (didodecanoyl, n-C12:0) [periplasm] | several | - | WP_092588971.1 or WP_092589996.1 or WP_092590137.1 or WP_092590518.1 | -
Phosphatidylethanolamine transport via ABC system (n-C14:0, periplasm) | ATP [cytosol] + H2O [cytosol] + Phosphatidylethanolamine (ditetradecanoyl, n-C14:0) [cytosol] → ADP [cytosol] + H+ [cytosol] + Phosphate [cytosol] + Phosphatidylethanolamine (ditetradecanoyl, n-C14:0) [periplasm] | several | - | WP_092588971.1 or WP_092589996.1 or WP_092590137.1 or WP_092590518.1 | -
Phosphatidylethanolamine transport via ABC system (n-C14:1, periplasm) | ATP [cytosol] + H2O [cytosol] + Phosphatidylethanolamine (ditetradec-7-enoyl, n-C14:1) [cytosol] → ADP [cytosol] + H+ [cytosol] + Phosphate [cytosol] + Phosphatidylethanolamine (ditetradec-7-enoyl, n-C14:1) [periplasm] | several | - | WP_092588971.1 or WP_092589996.1 or WP_092590137.1 or WP_092590518.1 | -
Phosphatidylethanolamine transport via ABC system (n-C16:0, periplasm) | ATP [cytosol] + H2O [cytosol] + Phosphatidylethanolamine (dihexadecanoyl, n-C16:0) [cytosol] → ADP [cytosol] + H+ [cytosol] + Phosphate [cytosol] + Phosphatidylethanolamine (dihexadecanoyl, n-C16:0) [periplasm] | several | - | WP_092588971.1 or WP_092589996.1 or WP_092590137.1 or WP_092590518.1 | -
Phosphatidylethanolamine transport via ABC system (n-C16:1, periplasm) | ATP [cytosol] + H2O [cytosol] + Phosphatidylethanolamine (dihexadec-9enoyl, n-C16:1) [cytosol] → ADP [cytosol] + H+ [cytosol] + Phosphate [cytosol] + Phosphatidylethanolamine (dihexadec-9enoyl, n-C16:1) [periplasm] | several | - | WP_092588971.1 or WP_092589996.1 or WP_092590137.1 or WP_092590518.1 | -
Phosphatidylethanolamine transport via ABC system (n-C18:0, periplasm) | ATP [cytosol] + H2O [cytosol] + Phosphatidylethanolamine (dioctadecanoyl, n-C18:0) [cytosol] → ADP [cytosol] + H+ [cytosol] + Phosphate [cytosol] + Phosphatidylethanolamine (dioctadecanoyl, n-C18:0) [periplasm] | several | - | WP_092588971.1 or WP_092589996.1 or WP_092590137.1 or WP_092590518.1 | -
Phosphatidylethanolamine transport via ABC system (n-C18:1, periplasm) | ATP [cytosol] + H2O [cytosol] + Phosphatidylethanolamine (dioctadec-11-enoyl, n-C18:1) [cytosol] → ADP [cytosol] + H+ [cytosol] + Phosphate [cytosol] + Phosphatidylethanolamine (dioctadec-11-enoyl, n-C18:1) [periplasm] | several | - | WP_092588971.1 or WP_092589996.1 or WP_092590137.1 or WP_092590518.1 | -
Phosphatidylglycerol transport via ABC system (n-C14:0, periplasm) | ATP [cytosol] + H2O [cytosol] + Phosphatidylglycerol (ditetradecanoyl, n-C14:0) [cytosol] → ADP [cytosol] + H+ [cytosol] + Phosphate [cytosol] + Phosphatidylglycerol (ditetradecanoyl, n-C14:0) [periplasm] | several | - | WP_092588971.1 or WP_092589996.1 or WP_092590137.1 or WP_092590518.1 | -
Phosphatidylglycerol transport via ABC system (n-C14:1, periplasm) | ATP [cytosol] + H2O [cytosol] + Phosphatidylglycerol (ditetradec-7-enoyl, n-C14:1) [cytosol] → ADP [cytosol] + H+ [cytosol] + Phosphate [cytosol] + Phosphatidylglycerol (ditetradec-7-enoyl, n-C14:1) [periplasm] | several | - | WP_092588971.1 or WP_092589996.1 or WP_092590137.1 or WP_092590518.1 | -
Phosphatidylglycerol transport via ABC system (n-C16:0, periplasm) | ATP [cytosol] + H2O [cytosol] + Phosphatidylglycerol (dihexadecanoyl, n-C16:0) [cytosol] → ADP [cytosol] + H+ [cytosol] + Phosphate [cytosol] + Phosphatidylglycerol (dihexadecanoyl, n-C16:0) [periplasm] | several | - | WP_092588971.1 or WP_092589996.1 or WP_092590137.1 or WP_092590518.1 | -
Phosphatidylglycerol transport via ABC system (n-C16:1, periplasm) | ATP [cytosol] + H2O [cytosol] + Phosphatidylglycerol (dihexadec-9-enoyl, n-C16:1) [cytosol] → ADP [cytosol] + H+ [cytosol] + Phosphate [cytosol] + Phosphatidylglycerol (dihexadec-9-enoyl, n-C16:1) [periplasm] | several | - | WP_092588971.1 or WP_092589996.1 or WP_092590137.1 or WP_092590518.1 | -
Phosphatidylglycerol transport via ABC system (n-C18:0, periplasm) | ATP [cytosol] + H2O [cytosol] + Phosphatidylglycerol (dioctadecanoyl, n-C18:0) [cytosol] → ADP [cytosol] + H+ [cytosol] + Phosphate [cytosol] + Phosphatidylglycerol (dioctadecanoyl, n-C18:0) [periplasm] | several | - | WP_092588971.1 or WP_092589996.1 or WP_092590137.1 or WP_092590518.1 | -
Phosphatidylglycerol transport via ABC system (n-C18:1, periplasm) | ATP [cytosol] + H2O [cytosol] + Phosphatidylglycerol (dioctadec-11-enoyl, n-C18:1) [cytosol] → ADP [cytosol] + H+ [cytosol] + Phosphate [cytosol] + Phosphatidylglycerol (dioctadec-11-enoyl, n-C18:1) [periplasm] | several | - | WP_092588971.1 or WP_092589996.1 or WP_092590137.1 or WP_092590518.1 | -
Phosphatidylglycerophosphate transport via ABC system (n-C12:0, periplasm) | ATP [cytosol] + H2O [cytosol] + Phosphatidylglycerophosphate (didodecanoyl, n-C12:0) [cytosol] → ADP [cytosol] + H+ [cytosol] + Phosphate [cytosol] + Phosphatidylglycerophosphate (didodecanoyl, n-C12:0) [periplasm] | several | - | WP_092588971.1 or WP_092589996.1 or WP_092590137.1 or WP_092590518.1 | -
Phosphatidylglycerophosphate transport via ABC system (n-C14:0, periplasm) | ATP [cytosol] + H2O [cytosol] + Phosphatidylglycerophosphate (ditetradecanoyl, n-C14:0) [cytosol] → ADP [cytosol] + H+ [cytosol] + Phosphate [cytosol] + Phosphatidylglycerophosphate (ditetradecanoyl, n-C14:0) [periplasm] | several | - | WP_092588971.1 or WP_092589996.1 or WP_092590137.1 or WP_092590518.1 | -
Phosphatidylglycerophosphate transport via ABC system (n-C14:1, periplasm) | ATP [cytosol] + H2O [cytosol] + Phosphatidylglycerophosphate (ditetradec-7-enoyl, n-C14:1) [cytosol] → ADP [cytosol] + H+ [cytosol] + Phosphate [cytosol] + Phosphatidylglycerophosphate (ditetradec-7-enoyl, n-C14:1) [periplasm] | several | - | WP_092588971.1 or WP_092589996.1 or WP_092590137.1 or WP_092590518.1 | -
Phosphatidylglycerophosphate transport via ABC system (n-C16:0, periplasm) | ATP [cytosol] + H2O [cytosol] + Phosphatidylglycerophosphate (dihexadecanoyl, n-C16:0) [cytosol] → ADP [cytosol] + H+ [cytosol] + Phosphate [cytosol] + Phosphatidylglycerophosphate (dihexadecanoyl, n-C16:0) [periplasm] | several | - | WP_092588971.1 or WP_092589996.1 or WP_092590137.1 or WP_092590518.1 | -
Phosphatidylglycerophosphate transport via ABC system (n-C16:1, periplasm) | ATP [cytosol] + H2O [cytosol] + Phosphatidylglycerophosphate (dihexadec-9-enoyl, n-C16:1) [cytosol] → ADP [cytosol] + H+ [cytosol] + Phosphate [cytosol] + Phosphatidylglycerophosphate (dihexadec-9-enoyl, n-C16:1) [periplasm] | several | - | WP_092588971.1 or WP_092589996.1 or WP_092590137.1 or WP_092590518.1 | -
Phosphatidylglycerophosphate transport via ABC system (n-C18:0, periplasm) | ATP [cytosol] + H2O [cytosol] + Phosphatidylglycerophosphate (dioctadecanoyl, n-C18:0) [cytosol] → ADP [cytosol] + H+ [cytosol] + Phosphate [cytosol] + Phosphatidylglycerophosphate (dioctadecanoyl, n-C18:0) [periplasm] | several | - | WP_092588971.1 or WP_092589996.1 or WP_092590137.1 or WP_092590518.1 | -
Phosphatidylglycerophosphate transport via ABC system (n-C18:1, periplasm) | ATP [cytosol] + H2O [cytosol] + Phosphatidylglycerophosphate (dioctadec-11-enoyl, n-C18:1) [cytosol] → ADP [cytosol] + H+ [cytosol] + Phosphate [cytosol] + Phosphatidylglycerophosphate (dioctadec-11-enoyl, n-C18:1) [periplasm] | several | - | WP_092588971.1 or WP_092589996.1 or WP_092590137.1 or WP_092590518.1 | -
Inorganic diphosphatase (one proton translocation) (periplasm) | H2O [cytosol] + Diphosphate [cytosol] → 2 Phosphate [cytosol] + H+ [periplasm] | several | 3.6.1.1 | WP_092592116.1 | -
Na+/Propionate symporter (periplasm) | Sodium [periplasm] + Propionate (n-C3:0) [periplasm] → Sodium [cytosol] + Propionate (n-C3:0) [cytosol] | several | - | WP_092589879.1 or WP_092590990.1 | -
L-proline reversible transport via proton symport (periplasm) | H+ [periplasm] + L-Proline [periplasm] ⇌ H+ [cytosol] + L-Proline [cytosol] | several | - | - | -
Na+/Proline-L symporter (periplasm) | Sodium [periplasm] + L-Proline [periplasm] → Sodium [cytosol] + L-Proline [cytosol] | several | - | WP_092589879.1 or WP_092590990.1 | -
Putrescine transport via ABC system (periplasm) | ATP [cytosol] + H2O [cytosol] + Putrescine [periplasm] → ADP [cytosol] + H+ [cytosol] + Phosphate [cytosol] + Putrescine [cytosol] | several | 3.6.3.31 | WP_092590628.1 | -
D-ribose transport via ABC system (periplasm) | ATP [cytosol] + H2O [cytosol] + D-Ribose [periplasm] → ADP [cytosol] + H+ [cytosol] + Phosphate [cytosol] + D-Ribose [cytosol] | several | 3.6.3.17 | WP_092589553.1 | -
Salmochelin S4 transport via ABC system periplasm | ATP [cytosol] + H2O [cytosol] + Salmochelin-S4 [cytosol] → ADP [cytosol] + H+ [cytosol] + Phosphate [cytosol] + Salmochelin-S4 [periplasm] | several | - | WP_092590286.1 | -
L-serine reversible transport via proton symport (periplasm) | H+ [periplasm] + L-Serine [periplasm] ⇌ H+ [cytosol] + L-Serine [cytosol] | several | - | - | -
L-serine via sodium symport (periplasm) | Sodium [periplasm] + L-Serine [periplasm] → Sodium [cytosol] + L-Serine [cytosol] | several | - | WP_092593345.1 | -
L-threonine reversible transport via proton symport (periplasm) | H+ [periplasm] + L-Threonine [periplasm] ⇌ H+ [cytosol] + L-Threonine [cytosol] | several | - | - | -
L-threonine  via sodium symport (periplasm) | Sodium [periplasm] + L-Threonine [periplasm] → Sodium [cytosol] + L-Threonine [cytosol] | several | - | WP_092593345.1 | -
UHBZ1t LPAREN pp RPAREN | H+ [periplasm] + 4-Hydroxybenzoate [periplasm] ⇌ 4-Hydroxybenzoate [cytosol] + H+ [cytosol] | several | - | - | -
Arginine/agmatine antiport (periplasm) | Agmatine [cytosol] + L-Arginine [periplasm] ⇌ L-Arginine [cytosol] + Agmatine [periplasm] | several | - | - | -
L-arginine transport out via proton antiport (cytoplasm to periplasm) | L-Arginine [cytosol] + H+ [periplasm] → H+ [cytosol] + L-Arginine [periplasm] | several | - | WP_092588972.1 | -
Arsenate reversible transport via symport (periplasm) | H+ [periplasm] + Arsenate [periplasm] ⇌ Arsenate [cytosol] + H+ [cytosol] | several | - | WP_092592108.1 | -
Arsenate transporter via sodium antiport (periplasm) | Arsenate [cytosol] + Sodium [periplasm] → Sodium [cytosol] + Arsenate [periplasm] | several | - | WP_092592121.1 | -
Glutathione export via ABC system (cytoplasm to periplasm) | ATP [cytosol] + Reduced glutathione [cytosol] + H2O [cytosol] → ADP [cytosol] + H+ [cytosol] + Phosphate [cytosol] + Reduced glutathione [periplasm] | several | - | WP_092590137.1 | -
Reduced glutathione via ABC system (periplasm) | ATP [cytosol] + H2O [cytosol] + Reduced glutathione [periplasm] → ADP [cytosol] + Reduced glutathione [cytosol] + H+ [cytosol] + Phosphate [cytosol] | several | - | - | -
Indole transport via proton symport, irreversible (periplasm) | H+ [cytosol] + Indole [cytosol] → H+ [periplasm] + Indole [periplasm] | several | - | WP_092589358.1 | -
Indole transport via proton symport, reversible (periplasm) | H+ [periplasm] + Indole [periplasm] ⇌ H+ [cytosol] + Indole [cytosol] | several | - | - | -

Subsystem: Transport, Inner Membrane